model_lplantarum_diamond (BioSystemsUM/merlinv4_paper): Metabolic pathways (part 2 of 3)
Organism: Lactiplantibacillus plantarum WCFS1
555 reactions and 396 genes.

179. ATP + N-Acetyl-L-glutamate <=> ADP + N-Acetyl-L-glutamate 5-phosphate, EC 2.7.2.8
   N-Acetyl-L-glutamate + ATP <-> ADP + N-Acetyl-L-glutamate 5-phosphate  (inside)
   Genes: lp_0530

180. ATP + Xanthosine 5'-phosphate + Ammonia <=> AMP + Diphosphate + GMP, EC 6.3.5.2
   Xanthosine 5'-phosphate + Ammonia + ATP <-> Diphosphate + AMP + GMP  (inside)
   Genes: lp_0914

181. ATP + GMP <=> ADP + GDP, EC 2.7.4.8
   ATP + GMP <-> ADP + GDP  (inside)
   Genes: lp_1612

182. IMP + Ammonia + NADP+ <=> GMP + NADPH + H+, EC 1.7.1.7
   Ammonia + NADP+ + IMP <-> H+ + NADPH + GMP  (inside)
   Genes: lp_3271

183. 2-Oxobutanoate + CoA <=> Propanoyl-CoA + Formate, EC 2.3.1.54
   2-Oxobutanoate + CoA <-> Formate + Propanoyl-CoA  (inside)
   Genes: lp_3313

184. Formamidopyrimidine nucleoside triphosphate + H2O <=> 2,5-Diaminopyrimidine nucleoside triphosphate + Formate, EC 3.5.4.16
   H2O + Formamidopyrimidine nucleoside triphosphate <-> 2,5-Diaminopyrimidine nucleoside triphosphate + Formate  (inside)
   Genes: lp_3297

185. GTP + Formate <=> dGTP + CO2 + H2O, EC 1.1.98.6
   GTP + Formate <-> H2O + dGTP + CO2  (inside)
   Genes: lp_2932

186. dGTP + Cytidine <=> dGDP + CMP, EC 2.7.1.48
   dGTP + Cytidine <-> CMP + dGDP  (inside)
   Genes: lp_1562

187. ATP + dGDP <=> ADP + dGTP, EC 2.7.4.6
   ATP + dGDP <-> ADP + dGTP  (inside)
   Genes: lp_0242

188. ATP + dGMP <=> ADP + dGDP, EC 2.7.4.8, 2.7.4.12
   dGMP + ATP <-> ADP + dGDP  (inside)
   Genes: lp_1612

189. Tetrahydrofolate + Formate + ATP <=> ADP + Orthophosphate + 10-Formyltetrahydrofolate, EC 6.3.4.3
   ATP + Formate + Tetrahydrofolate <-> ADP + Orthophosphate + 10-Formyltetrahydrofolate  (inside)
   Genes: lp_1779

190. 10-Formyltetrahydrofolate + 5'-Phosphoribosylglycinamide <=> Tetrahydrofolate + 5'-Phosphoribosyl-N-formylglycinamide, EC 2.1.2.2
   5'-Phosphoribosylglycinamide + 10-Formyltetrahydrofolate <-> 5'-Phosphoribosyl-N-formylglycinamide + Tetrahydrofolate  (inside)
   Genes: lp_2721 or lp_2720

191. Glycine + Tetrahydrofolate + NAD+ <=> 5,10-Methylenetetrahydrofolate + Ammonia + CO2 + NADH + H+, EC 1.4.4.2, 2.1.2.10, 1.8.1.4
   Glycine + NAD+ + Tetrahydrofolate <-> H+ + Ammonia + NADH + CO2 + 5,10-Methylenetetrahydrofolate  (inside)
   Genes: lp_2151

192. 5,10-Methylenetetrahydrofolate + Glycine + H2O <=> Tetrahydrofolate + L-Serine, EC 2.1.2.1
   Glycine + H2O + 5,10-Methylenetetrahydrofolate <-> L-Serine + Tetrahydrofolate  (inside)
   Genes: lp_2375

193. L-Serine + 5,6,7,8-Tetrahydromethanopterin <=> 5,10-Methylenetetrahydromethanopterin + Glycine + H2O, EC 2.1.2.1
   5,6,7,8-Tetrahydromethanopterin + L-Serine <-> 5,10-Methylenetetrahydromethanopterin + Glycine + H2O  (inside)
   Genes: lp_2375

194. Glycocholate + H2O <=> Cholic acid + Glycine, EC 3.5.1.24
   H2O + Glycocholate <-> Glycine + Cholic acid  (inside)
   Genes: lp_3536 or lp_3362 or lp_0067

195. Cys-Gly + H2O <=> L-Cysteine + Glycine, EC 3.4.11.2, 3.4.11.1, 3.4.11.23
   H2O + Cys-Gly <-> Glycine + L-Cysteine  (inside)
   Genes: lp_0937

196. ATP + 5-Phosphoribosylamine + Glycine <=> ADP + Orthophosphate + 5'-Phosphoribosylglycinamide, EC 6.3.4.13
   Glycine + ATP + 5-Phosphoribosylamine <-> 5'-Phosphoribosylglycinamide + ADP + Orthophosphate  (inside)
   Genes: lp_2719

197. 5'-Phosphoribosylglycinamide + 5,10-Methenyltetrahydrofolate + H2O <=> 5'-Phosphoribosyl-N-formylglycinamide + Tetrahydrofolate, EC 2.1.2.2
   H2O + 5'-Phosphoribosylglycinamide + 5,10-Methenyltetrahydrofolate <-> 5'-Phosphoribosyl-N-formylglycinamide + Tetrahydrofolate  (inside)
   Genes: lp_2721

198. Tetrahydrofolate + NAD+ <=> Dihydrofolate + NADH + H+, EC 1.5.1.3
   NAD+ + Tetrahydrofolate <-> H+ + Dihydrofolate + NADH  (inside)
   Genes: lp_1869 or lp_1870

199. Dihydrofolate + NADP+ <=> Folate + NADPH + H+, EC 1.5.1.3
   NADP+ + Dihydrofolate <-> Folate + H+ + NADPH  (inside)
   Genes: lp_1869

200. Dihydrofolate + NAD+ <=> Folate + NADH + H+, EC 1.5.1.3
   NAD+ + Dihydrofolate <-> Folate + H+ + NADH  (inside)
   Genes: lp_1869

201. Tetrahydrofolate + 2 NAD+ <=> Folate + 2 NADH + 2 H+, EC 1.5.1.3
   2 NAD+ + Tetrahydrofolate <-> Folate + 2 H+ + 2 NADH  (inside)
   Genes: lp_1869

202. Tetrahydrofolate + 2 NADP+ <=> Folate + 2 NADPH + 2 H+, EC 1.5.1.3
   2 NADP+ + Tetrahydrofolate <-> Folate + 2 H+ + 2 NADPH  (inside)
   Genes: lp_1869

203. Tetrahydrofolate + NADP+ <=> Dihydrofolate + NADPH + H+, EC 1.5.1.3
   NADP+ + Tetrahydrofolate <-> H+ + Dihydrofolate + NADPH  (inside)
   Genes: lp_1869 or lp_1870

204. O-Phospho-L-serine + Hydrogen sulfide <=> L-Cysteine + Orthophosphate, EC 2.5.1.65, 2.5.1.47
   Hydrogen sulfide + O-Phospho-L-serine <-> L-Cysteine + Orthophosphate  (inside)
   Genes: lp_0256

205. O-Succinyl-L-homoserine + L-Cysteine <=> L-Cystathionine + Succinate, EC 2.5.1.48
   L-Cysteine + O-Succinyl-L-homoserine <-> Succinate + L-Cystathionine  (inside)
   Genes: lp_2634 or lp_0255

206. (S)-Dihydroorotate + Fumarate <=> Orotate + Succinate, EC 1.3.98.1
   (S)-Dihydroorotate + Fumarate <-> Orotate + Succinate  (inside)
   Genes: lp_2699

207. N-Succinyl-LL-2,6-diaminoheptanedioate + H2O <=> Succinate + LL-2,6-Diaminoheptanedioate, EC 3.5.1.18
   H2O + N-Succinyl-LL-2,6-diaminoheptanedioate <-> LL-2,6-Diaminoheptanedioate + Succinate  (inside)
   Genes: lp_1923 or lp_2855

208. Succinate + NAD+ <=> Fumarate + NADH + H+, EC 1.3.1.6
   Succinate + NAD+ <-> H+ + Fumarate + NADH  (inside)
   Genes: lp_0146 or lp_1350

209. L-Aspartate <=> Fumarate + Ammonia, EC 4.3.1.1
   L-Aspartate <-> Ammonia + Fumarate  (inside)
   Genes: lp_2830

210. N-(L-Arginino)succinate <=> Fumarate + L-Arginine, EC 4.3.2.1
   N-(L-Arginino)succinate <-> L-Arginine + Fumarate  (inside)
   Genes: lp_0776

211. 2 L-Arginine + 4 Oxygen + 3 NADPH + 3 H+ <=> 2 Nitric oxide + 2 L-Citrulline + 3 NADP+ + 4 H2O, EC 1.14.13.39
   2 L-Arginine + 4 Oxygen + 3 H+ + 3 NADPH <-> 4 H2O + 2 Nitric oxide + 3 NADP+ + 2 L-Citrulline  (inside)
   Genes: lp_1528

212. ATP + L-Citrulline + L-Aspartate <=> AMP + Diphosphate + N-(L-Arginino)succinate, EC 6.3.4.5
   L-Aspartate + ATP + L-Citrulline <-> Diphosphate + AMP + N-(L-Arginino)succinate  (inside)
   Genes: lp_0775

213. Carbamoyl phosphate + L-Ornithine <=> Orthophosphate + L-Citrulline, EC 2.1.3.3
   Carbamoyl phosphate + L-Ornithine <-> L-Citrulline + Orthophosphate  (inside)
   Genes: lp_0532

214. NADPH + 2 N(omega)-Hydroxyarginine + 2 Oxygen + H+ <=> NADP+ + 2 Nitric oxide + 2 L-Citrulline + 2 H2O, EC 1.14.13.39
   2 Oxygen + H+ + 2 N(omega)-Hydroxyarginine + NADPH <-> 2 H2O + NADP+ + 2 Nitric oxide + 2 L-Citrulline  (inside)
   Genes: lp_1528

215. L-Arginine + Oxygen + NADPH + H+ <=> N(omega)-Hydroxyarginine + NADP+ + H2O, EC 1.14.13.39
   L-Arginine + Oxygen + H+ + NADPH <-> H2O + N(omega)-Hydroxyarginine + NADP+  (inside)
   Genes: lp_1528

216. (S)-Malate <=> Fumarate + H2O, EC 4.2.1.2
   (S)-Malate <-> H2O + Fumarate  (inside)
   Genes: lp_1112 or lp_2830 or (lp_1090 and lp_1089)

217. N6-(1,2-Dicarboxyethyl)-AMP <=> Fumarate + AMP, EC 4.3.2.2
   N6-(1,2-Dicarboxyethyl)-AMP <-> AMP + Fumarate  (inside)
   Genes: lp_3269

218. 1-(5'-Phosphoribosyl)-5-amino-4-(N-succinocarboxamide)-imidazole <=> Fumarate + 1-(5'-Phosphoribosyl)-5-amino-4-imidazolecarboxamide, EC 4.3.2.2
   1-(5'-Phosphoribosyl)-5-amino-4-(N-succinocarboxamide)-imidazole <-> 1-(5'-Phosphoribosyl)-5-amino-4-imidazolecarboxamide + Fumarate  (inside)
   Genes: lp_3269

219. O-Succinyl-L-homoserine + Hydrogen sulfide <=> L-Homocysteine + Succinate, EC 2.5.1.48
   Hydrogen sulfide + O-Succinyl-L-homoserine <-> Succinate + L-Homocysteine  (inside)
   Genes: lp_0255 or lp_2634

220. O-Succinyl-L-homoserine + L-Selenocysteine <=> L-Selenocystathionine + Succinate, EC 2.5.1.48
   O-Succinyl-L-homoserine + L-Selenocysteine <-> Succinate + L-Selenocystathionine  (inside)
   Genes: lp_2634 or lp_0255

221. Succinate semialdehyde + NADP+ + H2O <=> Succinate + NADPH + H+, EC 1.2.1.79, 1.2.1.16
   H2O + NADP+ + Succinate semialdehyde <-> H+ + Succinate + NADPH  (inside)
   Genes: lp_3092

222. O-Succinyl-L-homoserine + H2O <=> 2-Oxobutanoate + Succinate + Ammonia, EC 2.5.1.48
   H2O + O-Succinyl-L-homoserine <-> 2-Oxobutanoate + Ammonia + Succinate  (inside)
   Genes: lp_0255 or lp_2634

223. O-Phosphorylhomoserine + L-Selenocysteine <=> L-Selenocystathionine + Orthophosphate, EC 2.5.1.48
   O-Phosphorylhomoserine + L-Selenocysteine <-> L-Selenocystathionine + Orthophosphate  (inside)
   Genes: lp_2634 or lp_0255

224. S-Ribosyl-L-homocysteine <=> (S)-4,5-Dihydroxypentane-2,3-dione + L-Homocysteine, EC 4.4.1.21
   S-Ribosyl-L-homocysteine <-> L-Homocysteine + (S)-4,5-Dihydroxypentane-2,3-dione  (inside)
   Genes: lp_0774

225. S-Adenosyl-L-methionine + L-Homocysteine <=> S-Adenosyl-L-homocysteine + L-Methionine, EC 2.1.1.10
   S-Adenosyl-L-methionine + L-Homocysteine <-> L-Methionine + S-Adenosyl-L-homocysteine  (inside)
   Genes: lp_1298

226. Demethylmenaquinol + S-Adenosyl-L-methionine <=> Menaquinol + S-Adenosyl-L-homocysteine, EC 2.1.1.163
   S-Adenosyl-L-methionine + Demethylmenaquinol <-> Menaquinol + S-Adenosyl-L-homocysteine  (inside)
   Genes: lp_3431

227. S-Adenosyl-L-homocysteine + H2O <=> S-Ribosyl-L-homocysteine + Adenine, EC 3.2.2.9
   H2O + S-Adenosyl-L-homocysteine <-> S-Ribosyl-L-homocysteine + Adenine  (inside)
   Genes: lp_2181

228. 5'-Methylthioadenosine + H2O <=> Adenine + 5-Methylthio-D-ribose, EC 3.2.2.16, 3.2.2.9
   H2O + 5'-Methylthioadenosine <-> 5-Methylthio-D-ribose + Adenine  (inside)
   Genes: lp_2181

229. Adenine + H2O <=> Hypoxanthine + Ammonia, EC 3.5.4.2
   H2O + Adenine <-> Ammonia + Hypoxanthine  (inside)
   Genes: lp_3334

230. Menaquinone + H+ + NADH <=> Menaquinol + NAD+, EC 1.6.5.2
   Menaquinone + H+ + NADH <-> NAD+ + Menaquinol  (inside)
   Genes: lp_0244

231. Orthophosphate + Diphosphate + S-Adenosyl-L-methionine <=> ATP + L-Methionine + H2O, EC 2.5.1.6
   Diphosphate + S-Adenosyl-L-methionine + Orthophosphate <-> H2O + L-Methionine + ATP  (inside)
   Genes: lp_1301

232. 5-Methyltetrahydropteroyltri-L-glutamate + L-Homocysteine <=> Tetrahydropteroyltri-L-glutamate + L-Methionine, EC 2.1.1.14
   L-Homocysteine + 5-Methyltetrahydropteroyltri-L-glutamate <-> L-Methionine + Tetrahydropteroyltri-L-glutamate  (inside)
   Genes: lp_1375

233. Selenohomocysteine + 5-Methyltetrahydropteroyltri-L-glutamate <=> L-Selenomethionine + Tetrahydropteroyltri-L-glutamate, EC 2.1.1.13, 2.1.1.14
   Selenohomocysteine + 5-Methyltetrahydropteroyltri-L-glutamate <-> L-Selenomethionine + Tetrahydropteroyltri-L-glutamate  (inside)
   Genes: lp_1375

234. ATP + L-Selenomethionine + tRNA(Met) <=> AMP + Diphosphate + Selenomethionyl-tRNA(Met), EC 6.1.1.10
   L-Selenomethionine + ATP + tRNA(Met) <-> Diphosphate + AMP + Selenomethionyl-tRNA(Met)  (inside)
   Genes: lp_0454

235. LL-2,6-Diaminoheptanedioate <=> meso-2,6-Diaminoheptanedioate, EC 5.1.1.7
   LL-2,6-Diaminoheptanedioate <-> meso-2,6-Diaminoheptanedioate  (inside)
   Genes: lp_2185

236. meso-2,6-Diaminoheptanedioate <=> L-Lysine + CO2, EC 4.1.1.20
   meso-2,6-Diaminoheptanedioate <-> L-Lysine + CO2  (inside)
   Genes: lp_1713

237. LysW-gamma-L-lysine + H2O <=> L-Lysine + alpha-Aminoadipate carrier protein LysW, EC 3.5.1.130
   H2O + LysW-gamma-L-lysine <-> alpha-Aminoadipate carrier protein LysW + L-Lysine  (inside)
   Genes: lp_0488

238. L-Cysteine + Glutathione + NADP+ <=> S-Glutathionyl-L-cysteine + NADPH, EC 1.8.1.10, 1.8.1.9
   NADP+ + L-Cysteine + Glutathione <-> S-Glutathionyl-L-cysteine + NADPH  (inside)
   Genes: lp_0761

239. L-Cysteine + 2-Oxoglutarate <=> Mercaptopyruvate + Glutamate, EC 2.6.1.1
   L-Cysteine + 2-Oxoglutarate <-> Mercaptopyruvate + Glutamate  (inside)
   Genes: lp_1280

240. 3-Mercaptolactate + NAD+ <=> Mercaptopyruvate + NADH + H+, EC 1.1.1.27
   NAD+ + 3-Mercaptolactate <-> H+ + Mercaptopyruvate + NADH  (inside)
   Genes: lp_0537 or lp_1245 or lp_0350 or lp_1101 or lp_2349

241. L-Cysteine + H2O <=> Hydrogen sulfide + Pyruvate + Ammonia, EC 4.4.1.13, 4.4.1.28, 4.4.1.1
   H2O + L-Cysteine <-> Ammonia + Hydrogen sulfide + Pyruvate  (inside)
   Genes: lp_3517

242. (R)-Lactate + NAD+ <=> Pyruvate + NADH + H+, EC 1.1.1.28
   NAD+ + (R)-Lactate <-> H+ + NADH + Pyruvate  (inside)
   Genes: lp_2057 or lp_0874

243. 2-Aminoethylphosphonate + Pyruvate <=> Phosphonoacetaldehyde + L-Alanine, EC 2.6.1.37
   Pyruvate + 2-Aminoethylphosphonate <-> Phosphonoacetaldehyde + L-Alanine  (inside)
   Genes: lp_0710

244. ATP + UDP-N-acetylmuramate + L-Alanine <=> ADP + Orthophosphate + UDP-N-acetylmuramoyl-L-alanine, EC 6.3.2.8
   ATP + L-Alanine + UDP-N-acetylmuramate <-> UDP-N-acetylmuramoyl-L-alanine + ADP + Orthophosphate  (inside)
   Genes: lp_1462

245. Phosphonoacetaldehyde + H2O <=> Acetaldehyde + Orthophosphate, EC 3.11.1.1
   H2O + Phosphonoacetaldehyde <-> Acetaldehyde + Orthophosphate  (inside)
   Genes: lp_0711

246. 2-Deoxy-D-ribose 5-phosphate <=> D-Glyceraldehyde 3-phosphate + Acetaldehyde, EC 4.1.2.4
   2-Deoxy-D-ribose 5-phosphate <-> Acetaldehyde + D-Glyceraldehyde 3-phosphate  (inside)
   Genes: lp_0497

247. Ethanol + NAD+ <=> Acetaldehyde + NADH + H+, EC 1.1.1.71, 1.1.1.1
   NAD+ + Ethanol <-> H+ + Acetaldehyde + NADH  (inside)
   Genes: lp_1665 or lp_2873

248. D-Glyceraldehyde 3-phosphate <=> Glycerone phosphate, EC 5.3.1.1
   D-Glyceraldehyde 3-phosphate <-> Glycerone phosphate  (inside)
   Genes: lp_0791

249. D-Fructose 1-phosphate <=> Glycerone phosphate + D-Glyceraldehyde, EC 4.1.2.13
   D-Fructose 1-phosphate <-> D-Glyceraldehyde + Glycerone phosphate  (inside)
   Genes: lp_0330

250. beta-D-Fructose 1,6-bisphosphate <=> Glycerone phosphate + D-Glyceraldehyde 3-phosphate, EC 4.1.2.13
   beta-D-Fructose 1,6-bisphosphate <-> Glycerone phosphate + D-Glyceraldehyde 3-phosphate  (inside)
   Genes: lp_0330

251. L-Xylulose 1-phosphate <=> Glycerone phosphate + Glycolaldehyde, EC 4.1.2.19
   L-Xylulose 1-phosphate <-> Glycolaldehyde + Glycerone phosphate  (inside)
   Genes: lp_3592

252. D-Fructose 1,6-bisphosphate <=> Glycerone phosphate + D-Glyceraldehyde 3-phosphate, EC 4.1.2.13
   D-Fructose 1,6-bisphosphate <-> Glycerone phosphate + D-Glyceraldehyde 3-phosphate  (inside)
   Genes: lp_0330

253. L-Rhamnulose 1-phosphate <=> Glycerone phosphate + (S)-Lactaldehyde, EC 4.1.2.19
   L-Rhamnulose 1-phosphate <-> Glycerone phosphate + (S)-Lactaldehyde  (inside)
   Genes: lp_3592

254. Sedoheptulose 1,7-bisphosphate <=> Glycerone phosphate + D-Erythrose 4-phosphate, EC 4.1.2.13
   Sedoheptulose 1,7-bisphosphate <-> Glycerone phosphate + D-Erythrose 4-phosphate  (inside)
   Genes: lp_0330

255. Sedoheptulose 7-phosphate + D-Glyceraldehyde 3-phosphate <=> D-Erythrose 4-phosphate + beta-D-Fructose 6-phosphate, EC 2.2.1.2
   Sedoheptulose 7-phosphate + D-Glyceraldehyde 3-phosphate <-> beta-D-Fructose 6-phosphate + D-Erythrose 4-phosphate  (inside)
   Genes: lp_3539

256. beta-D-Fructose 6-phosphate + D-Glyceraldehyde 3-phosphate <=> D-Erythrose 4-phosphate + D-Xylulose 5-phosphate, EC 2.2.1.1
   beta-D-Fructose 6-phosphate + D-Glyceraldehyde 3-phosphate <-> D-Xylulose 5-phosphate + D-Erythrose 4-phosphate  (inside)
   Genes: lp_3135 or lp_0491 or lp_3538 or lp_1083

257. beta-D-Glucose 6-phosphate <=> beta-D-Fructose 6-phosphate, EC 5.3.1.9
   beta-D-Glucose 6-phosphate <-> beta-D-Fructose 6-phosphate  (inside)
   Genes: lp_2502

258. ATP + D-Fructose <=> ADP + beta-D-Fructose 6-phosphate, EC 2.7.1.1, 2.7.1.4
   ATP + D-Fructose <-> ADP + beta-D-Fructose 6-phosphate  (inside)
   Genes: lp_0184 or lp_3637

259. ATP + beta-D-Fructose 6-phosphate <=> ADP + beta-D-Fructose 1,6-bisphosphate, EC 2.7.1.11
   ATP + beta-D-Fructose 6-phosphate <-> beta-D-Fructose 1,6-bisphosphate + ADP  (inside)
   Genes: lp_1898

260. ATP + D-Fructose 1-phosphate <=> ADP + beta-D-Fructose 1,6-bisphosphate, EC 2.7.1.56
   D-Fructose 1-phosphate + ATP <-> beta-D-Fructose 1,6-bisphosphate + ADP  (inside)
   Genes: lp_2096

261. alpha-D-Glucose 6-phosphate <=> beta-D-Fructose 6-phosphate, EC 5.3.1.9
   alpha-D-Glucose 6-phosphate <-> beta-D-Fructose 6-phosphate  (inside)
   Genes: lp_2502

262. D-Mannose 6-phosphate <=> beta-D-Fructose 6-phosphate, EC 5.3.1.8
   D-Mannose 6-phosphate <-> beta-D-Fructose 6-phosphate  (inside)
   Genes: lp_2384

263. D-Mannitol 1-phosphate + NAD+ <=> beta-D-Fructose 6-phosphate + NADH + H+, EC 1.1.1.17
   D-Mannitol 1-phosphate + NAD+ <-> H+ + NADH + beta-D-Fructose 6-phosphate  (inside)
   Genes: lp_0233

264. (S)-Lactaldehyde + NADP+ <=> Methylglyoxal + NADPH + H+, EC 1.1.1.283, 1.2.1.49
   NADP+ + (S)-Lactaldehyde <-> H+ + Methylglyoxal + NADPH  (inside)
   Genes: lp_2803

265. L-Serine + Indoleglycerol phosphate <=> L-Tryptophan + D-Glyceraldehyde 3-phosphate + H2O, EC 4.2.1.20
   Indoleglycerol phosphate + L-Serine <-> H2O + L-Tryptophan + D-Glyceraldehyde 3-phosphate  (inside)
   Genes: lp_1657 or (lp_1658 and lp_1657)

266. L-Serine + Indole <=> L-Tryptophan + H2O, EC 4.2.1.122, 4.2.1.20
   Indole + L-Serine <-> H2O + L-Tryptophan  (inside)
   Genes: lp_1657 or lp_1658

267. Indoleglycerol phosphate <=> Indole + D-Glyceraldehyde 3-phosphate, EC 4.1.2.8, 4.2.1.20
   Indoleglycerol phosphate <-> Indole + D-Glyceraldehyde 3-phosphate  (inside)
   Genes: lp_1658 or lp_1657

268. D-Glyceraldehyde 3-phosphate + Orthophosphate + NAD+ <=> 3-Phospho-D-glyceroyl phosphate + NADH + H+, EC 1.2.1.59, 1.2.1.12
   NAD+ + Orthophosphate + D-Glyceraldehyde 3-phosphate <-> H+ + NADH + 3-Phospho-D-glyceroyl phosphate  (inside)
   Genes: lp_0789

269. ATP + 3-Phospho-D-glycerate <=> ADP + 3-Phospho-D-glyceroyl phosphate, EC 2.7.2.3
   ATP + 3-Phospho-D-glycerate <-> ADP + 3-Phospho-D-glyceroyl phosphate  (inside)
   Genes: lp_0790

270. 7,8-Dihydroneopterin <=> Glycolaldehyde + 6-(Hydroxymethyl)-7,8-dihydropterin, EC 4.1.2.25
   7,8-Dihydroneopterin <-> Glycolaldehyde + 6-(Hydroxymethyl)-7,8-dihydropterin  (inside)
   Genes: lp_3299

271. 6-(Hydroxymethyl)-7,8-dihydropterin + 4-Aminobenzoate <=> Dihydropteroate + H2O, EC 2.5.1.15
   6-(Hydroxymethyl)-7,8-dihydropterin + 4-Aminobenzoate <-> H2O + Dihydropteroate  (inside)
   Genes: lp_3294

272. 6-Hydroxymethyl-7,8-dihydropterin diphosphate + 4-Aminobenzoate <=> Diphosphate + Dihydropteroate, EC 2.5.1.15
   6-Hydroxymethyl-7,8-dihydropterin diphosphate + 4-Aminobenzoate <-> Diphosphate + Dihydropteroate  (inside)
   Genes: lp_3294

273. Se-Methyl-L-selenocysteine + H2O <=> Pyruvate + Ammonia + Methaneselenol, EC 4.4.1.13, 4.4.1.1
   H2O + Se-Methyl-L-selenocysteine <-> Ammonia + Pyruvate + Methaneselenol  (inside)
   Genes: lp_3517

274. L-Cystine + H2O <=> Pyruvate + Ammonia + Thiocysteine, EC 4.4.1.13, 4.4.1.35, 4.4.1.1
   H2O + L-Cystine <-> Thiocysteine + Ammonia + Pyruvate  (inside)
   Genes: lp_3517

275. Acetyl-CoA + Formate <=> CoA + Pyruvate, EC 2.3.1.54
   Formate + Acetyl-CoA <-> Pyruvate + CoA  (inside)
   Genes: lp_3313

276. (S)-Lactate + NAD+ <=> Pyruvate + NADH + H+, EC 1.1.1.27
   NAD+ + (S)-Lactate <-> H+ + NADH + Pyruvate  (inside)
   Genes: lp_2349 or lp_1101 or lp_1245 or lp_0537 or lp_0350

277. L-Serine <=> Pyruvate + Ammonia, EC 4.3.1.19, 4.3.1.17
   L-Serine <-> Ammonia + Pyruvate  (inside)
   Genes: lp_0506 or lp_0505

278. (S)-Malate + NAD+ <=> Pyruvate + CO2 + NADH + H+, EC 1.1.1.38, 1.1.1.39
   NAD+ + (S)-Malate <-> H+ + NADH + Pyruvate + CO2  (inside)
   Genes: lp_1105

279. ATP + Pyruvate <=> ADP + Phosphoenolpyruvate, EC 2.7.1.40
   ATP + Pyruvate <-> Phosphoenolpyruvate + ADP  (inside)
   Genes: lp_1897

280. 2-Phospho-D-glycerate <=> Phosphoenolpyruvate + H2O, EC 4.2.1.11
   2-Phospho-D-glycerate <-> Phosphoenolpyruvate + H2O  (inside)
   Genes: lp_0792 or lp_1920

281. D-Serine <=> Pyruvate + Ammonia, EC 4.3.1.18
   D-Serine <-> Ammonia + Pyruvate  (inside)
   Genes: lp_2776

282. 2-Succinyl-5-enolpyruvyl-6-hydroxy-3-cyclohexene-1-carboxylate <=> (1R,6R)-6-Hydroxy-2-succinylcyclohexa-2,4-diene-1-carboxylate + Pyruvate, EC 4.2.99.20
   2-Succinyl-5-enolpyruvyl-6-hydroxy-3-cyclohexene-1-carboxylate <-> Pyruvate + (1R,6R)-6-Hydroxy-2-succinylcyclohexa-2,4-diene-1-carboxylate  (inside)
   Genes: lp_2620

283. L-Aspartate 4-semialdehyde + Pyruvate <=> (2S,4S)-4-Hydroxy-2,3,4,5-tetrahydrodipicolinate + H2O, EC 4.3.3.7
   L-Aspartate 4-semialdehyde + Pyruvate <-> H2O + (2S,4S)-4-Hydroxy-2,3,4,5-tetrahydrodipicolinate  (inside)
   Genes: lp_2685 or lp_2123

284. 2,3,4,5-Tetrahydrodipicolinate + NADP+ + H2O <=> (2S,4S)-4-Hydroxy-2,3,4,5-tetrahydrodipicolinate + NADPH + H+, EC 1.17.1.8
   H2O + 2,3,4,5-Tetrahydrodipicolinate + NADP+ <-> H+ + NADPH + (2S,4S)-4-Hydroxy-2,3,4,5-tetrahydrodipicolinate  (inside)
   Genes: lp_1874

285. 2,3,4,5-Tetrahydrodipicolinate + NAD+ + H2O <=> (2S,4S)-4-Hydroxy-2,3,4,5-tetrahydrodipicolinate + NADH + H+, EC 1.17.1.8
   H2O + 2,3,4,5-Tetrahydrodipicolinate + NAD+ <-> H+ + NADH + (2S,4S)-4-Hydroxy-2,3,4,5-tetrahydrodipicolinate  (inside)
   Genes: lp_1874

286. Taurocholate + H2O <=> Cholic acid + Taurine, EC 3.5.1.24
   H2O + Taurocholate <-> Cholic acid + Taurine  (inside)
   Genes: lp_3536 or lp_0067 or lp_3362

287. L-Cysteate <=> Taurine + CO2, EC 4.1.1.15, 4.1.1.29
   L-Cysteate <-> Taurine + CO2  (inside)
   Genes: lp_3420

288. L-Serine <=> D-Serine, EC 5.1.1.18, 5.1.1.10
   L-Serine <-> D-Serine  (inside)
   Genes: lp_1721

289. L-Serine <=> Dehydroalanine + H2O, EC 4.3.1.17
   L-Serine <-> H2O + Dehydroalanine  (inside)
   Genes: lp_0505 or lp_0506

290. L-Serine + Acetyl-CoA <=> O-Acetyl-L-serine + CoA, EC 2.3.1.30
   L-Serine + Acetyl-CoA <-> O-Acetyl-L-serine + CoA  (inside)
   Genes: lp_0254

291. 2,5-Diaminopyrimidine nucleoside triphosphate <=> 2,5-Diamino-6-(5'-triphosphoryl-3',4'-trihydroxy-2'-oxopentyl)-amino-4-oxopyrimidine, EC 3.5.4.16
   2,5-Diaminopyrimidine nucleoside triphosphate <-> 2,5-Diamino-6-(5'-triphosphoryl-3',4'-trihydroxy-2'-oxopentyl)-amino-4-oxopyrimidine  (inside)
   Genes: lp_3297

292. 7,8-Dihydroneopterin 3'-triphosphate + H2O <=> 2,5-Diamino-6-(5'-triphosphoryl-3',4'-trihydroxy-2'-oxopentyl)-amino-4-oxopyrimidine, EC 3.5.4.16
   H2O + 7,8-Dihydroneopterin 3'-triphosphate <-> 2,5-Diamino-6-(5'-triphosphoryl-3',4'-trihydroxy-2'-oxopentyl)-amino-4-oxopyrimidine  (inside)
   Genes: lp_3297

293. Propanoyl-CoA + Orthophosphate <=> Propanoyl phosphate + CoA, EC 2.3.1.222, 2.3.1.8
   Propanoyl-CoA + Orthophosphate <-> Propanoyl phosphate + CoA  (inside)
   Genes: lp_0807

294. ATP + Propanoate <=> ADP + Propanoyl phosphate, EC 2.7.2.1, 2.7.2.15
   ATP + Propanoate <-> ADP + Propanoyl phosphate  (inside)
   Genes: lp_0310 or lp_2242 or lp_0210

295. ATP + Propanoyl-CoA + HCO3- <=> ADP + Orthophosphate + (S)-Methylmalonyl-CoA, EC 6.4.1.3
   ATP + Propanoyl-CoA + HCO3- <-> ADP + Orthophosphate + (S)-Methylmalonyl-CoA  (inside)
   Genes: lp_0590

296. 3-Phospho-D-glycerate + NAD+ <=> 3-Phosphonooxypyruvate + NADH + H+, EC 1.1.1.95
   NAD+ + 3-Phospho-D-glycerate <-> 3-Phosphonooxypyruvate + H+ + NADH  (inside)
   Genes: lp_0203

297. alpha-D-Glucosamine 1-phosphate <=> D-Glucosamine 6-phosphate, EC 5.4.2.10
   alpha-D-Glucosamine 1-phosphate <-> D-Glucosamine 6-phosphate  (inside)
   Genes: lp_0820

298. 1-(5-Phospho-D-ribosyl)-ATP + Diphosphate <=> ATP + 5-Phospho-alpha-D-ribose 1-diphosphate, EC 2.4.2.17
   Diphosphate + 1-(5-Phospho-D-ribosyl)-ATP <-> ATP + 5-Phospho-alpha-D-ribose 1-diphosphate  (inside)
   Genes: lp_2560

299. Nicotinate D-ribonucleotide + Diphosphate + ADP + Orthophosphate <=> Nicotinate + 5-Phospho-alpha-D-ribose 1-diphosphate + ATP + H2O + H+, EC 6.3.4.21
   Diphosphate + ADP + Orthophosphate + Nicotinate D-ribonucleotide <-> H2O + Nicotinate + H+ + ATP + 5-Phospho-alpha-D-ribose 1-diphosphate  (inside)
   Genes: lp_0565 or lp_2771

300. D-erythro-1-(Imidazol-4-yl)glycerol 3-phosphate <=> 3-(Imidazol-4-yl)-2-oxopropyl phosphate + H2O, EC 4.2.1.19
   D-erythro-1-(Imidazol-4-yl)glycerol 3-phosphate <-> H2O + 3-(Imidazol-4-yl)-2-oxopropyl phosphate  (inside)
   Genes: lp_2558

301. 4-Methyl-2-oxopentanoate + CO2 <=> (2S)-2-Isopropyl-3-oxosuccinate, EC 1.1.1.85
   4-Methyl-2-oxopentanoate + CO2 <-> (2S)-2-Isopropyl-3-oxosuccinate  (inside)

302. ATP + L-Aspartate + Ammonia <=> AMP + Diphosphate + L-Asparagine, EC 6.3.1.1, 6.3.5.4
   L-Aspartate + Ammonia + ATP <-> Diphosphate + L-Asparagine + AMP  (inside)
   Genes: lp_3085 or lp_0980 or lp_0957

303. L-Asparagine + H2O <=> L-Aspartate + Ammonia, EC 3.5.5.4, 3.5.1.1, 3.5.1.38
   L-Asparagine + H2O <-> L-Aspartate + Ammonia  (inside)
   Genes: lp_2738

304. L-Aspartate <=> D-Aspartate, EC 5.1.1.13
   L-Aspartate <-> D-Aspartate  (inside)
   Genes: lp_1523

305. L-Aspartate <=> beta-Alanine + CO2, EC 4.1.1.15, 4.1.1.11
   L-Aspartate <-> beta-Alanine + CO2  (inside)
   Genes: lp_0579

306. 3-Aminopropanal + NAD+ + H2O <=> beta-Alanine + NADH + H+, EC 1.2.1.19, 1.2.1.5, 1.2.1.3
   H2O + 3-Aminopropanal + NAD+ <-> H+ + beta-Alanine + NADH  (inside)
   Genes: lp_2873 or lp_1665

307. Carbamoyl phosphate + L-Aspartate <=> Orthophosphate + N-Carbamoyl-L-aspartate, EC 2.1.3.2
   L-Aspartate + Carbamoyl phosphate <-> N-Carbamoyl-L-aspartate + Orthophosphate  (inside)
   Genes: lp_2703

308. (S)-Dihydroorotate + H2O <=> N-Carbamoyl-L-aspartate, EC 3.5.2.3
   (S)-Dihydroorotate + H2O <-> N-Carbamoyl-L-aspartate  (inside)
   Genes: lp_2702

309. ATP + 1-(5-Phospho-D-ribosyl)-5-amino-4-imidazolecarboxylate + L-Aspartate <=> ADP + Orthophosphate + 1-(5'-Phosphoribosyl)-5-amino-4-(N-succinocarboxamide)-imidazole, EC 6.3.2.6
   L-Aspartate + ATP + 1-(5-Phospho-D-ribosyl)-5-amino-4-imidazolecarboxylate <-> ADP + Orthophosphate + 1-(5'-Phosphoribosyl)-5-amino-4-(N-succinocarboxamide)-imidazole  (inside)
   Genes: lp_2727

310. ATP + L-Aspartate <=> ADP + 4-Phospho-L-aspartate, EC 2.7.2.4
   L-Aspartate + ATP <-> ADP + 4-Phospho-L-aspartate  (inside)
   Genes: lp_0979

311. L-Aspartate 4-semialdehyde + Orthophosphate + NADP+ <=> 4-Phospho-L-aspartate + NADPH + H+, EC 1.2.1.11
   NADP+ + L-Aspartate 4-semialdehyde + Orthophosphate <-> H+ + 4-Phospho-L-aspartate + NADPH  (inside)
   Genes: lp_2570 or lp_1346

312. GTP + IMP + L-Aspartate <=> GDP + Orthophosphate + N6-(1,2-Dicarboxyethyl)-AMP, EC 6.3.4.4
   L-Aspartate + GTP + IMP <-> N6-(1,2-Dicarboxyethyl)-AMP + GDP + Orthophosphate  (inside)
   Genes: lp_3270

313. ATP + Carbamate <=> ADP + Carbamoyl phosphate, EC 2.7.2.2, 6.3.5.5
   ATP + Carbamate <-> Carbamoyl phosphate + ADP  (inside)
   Genes: lp_2701 or lp_0526 or lp_1783 or lp_1784 or lp_2700 or lp_0527

314. 2,5-Dioxopentanoate + NADP+ + H2O <=> 2-Oxoglutarate + NADPH + H+, EC 1.2.1.26, 1.2.1.3
   H2O + 2,5-Dioxopentanoate + NADP+ <-> H+ + NADPH + 2-Oxoglutarate  (inside)
   Genes: lp_1665 or lp_2873

315. ATP + 2-(Formamido)-N1-(5'-phosphoribosyl)acetamidine <=> ADP + Orthophosphate + Aminoimidazole ribotide, EC 6.3.3.1
   ATP + 2-(Formamido)-N1-(5'-phosphoribosyl)acetamidine <-> ADP + Aminoimidazole ribotide + Orthophosphate  (inside)
   Genes: lp_2722

316. ATP + Aminoimidazole ribotide + HCO3- <=> ADP + Orthophosphate + 5-Carboxyamino-1-(5-phospho-D-ribosyl)imidazole, EC 6.3.4.18
   ATP + Aminoimidazole ribotide + HCO3- <-> 5-Carboxyamino-1-(5-phospho-D-ribosyl)imidazole + ADP + Orthophosphate  (inside)
   Genes: lp_2728

317. 5-Carboxyamino-1-(5-phospho-D-ribosyl)imidazole <=> 1-(5-Phospho-D-ribosyl)-5-amino-4-imidazolecarboxylate, EC 5.4.99.18
   5-Carboxyamino-1-(5-phospho-D-ribosyl)imidazole <-> 1-(5-Phospho-D-ribosyl)-5-amino-4-imidazolecarboxylate  (inside)
   Genes: lp_2729

318. (2R)-3-Sulfolactate + NAD+ <=> 3-Sulfopyruvate + NADH + H+, EC 1.1.1.37, 1.1.1.337
   (2R)-3-Sulfolactate + NAD+ <-> H+ + NADH + 3-Sulfopyruvate  (inside)
   Genes: lp_3150 or lp_1082

319. (R,R)-Tartaric acid <=> Oxaloacetate + H2O, EC 4.2.1.32
   (R,R)-Tartaric acid <-> H2O + Oxaloacetate  (inside)
   Genes: lp_1090 or lp_1089

320. (3S)-Citryl-CoA <=> Acetyl-CoA + Oxaloacetate, EC 4.1.3.34
   (3S)-Citryl-CoA <-> Oxaloacetate + Acetyl-CoA  (inside)
   Genes: lp_1108

321. 2,3,4,5-Tetrahydrodipicolinate + Acetyl-CoA + H2O <=> N-Acetyl-L-2-amino-6-oxopimelate + CoA, EC 2.3.1.89
   H2O + 2,3,4,5-Tetrahydrodipicolinate + Acetyl-CoA <-> N-Acetyl-L-2-amino-6-oxopimelate + CoA  (inside)
   Genes: lp_2264

322. ATP + dAMP <=> ADP + dADP, EC 2.7.4.3, 2.7.4.11
   ATP + dAMP <-> ADP + dADP  (inside)
   Genes: lp_1058

323. dATP + Cytidine <=> dADP + CMP, EC 2.7.1.48
   dATP + Cytidine <-> CMP + dADP  (inside)
   Genes: lp_1562

324. dTTP + D-Glucose 1-phosphate <=> Diphosphate + dTDP-glucose, EC 2.7.7.24
   D-Glucose 1-phosphate + dTTP <-> Diphosphate + dTDP-glucose  (inside)
   Genes: lp_1186

325. dTDP-glucose <=> dTDP-4-oxo-6-deoxy-D-glucose + H2O, EC 4.2.1.46
   dTDP-glucose <-> H2O + dTDP-4-oxo-6-deoxy-D-glucose  (inside)
   Genes: lp_1189

326. dTDP-4-oxo-6-deoxy-D-glucose <=> dTDP-4-dehydro-beta-L-rhamnose, EC 5.1.3.13
   dTDP-4-oxo-6-deoxy-D-glucose <-> dTDP-4-dehydro-beta-L-rhamnose  (inside)
   Genes: lp_1188

327. dTDP-L-rhamnose + NADP+ <=> dTDP-4-dehydro-beta-L-rhamnose + NADPH + H+, EC 1.1.1.133
   NADP+ + dTDP-L-rhamnose <-> H+ + NADPH + dTDP-4-dehydro-beta-L-rhamnose  (inside)
   Genes: lp_1190

328. ATP + Thymidine <=> ADP + dTMP, EC 2.7.1.21
   ATP + Thymidine <-> ADP + dTMP  (inside)
   Genes: lp_2379

329. Prephenate + NAD+ <=> 3-(4-Hydroxyphenyl)pyruvate + CO2 + NADH + H+, EC 1.3.1.12
   Prephenate + NAD+ <-> H+ + NADH + 3-(4-Hydroxyphenyl)pyruvate + CO2  (inside)
   Genes: lp_2034

330. ATP + UTP + Ammonia <=> ADP + Orthophosphate + CTP, EC 6.3.4.2
   UTP + Ammonia + ATP <-> ADP + Orthophosphate + CTP  (inside)
   Genes: lp_0481

331. CTP + D-Ribitol 5-phosphate <=> Diphosphate + CDP-ribitol, EC 2.7.7.40
   D-Ribitol 5-phosphate + CTP <-> Diphosphate + CDP-ribitol  (inside)
   Genes: lp_1816

332. CTP + Phosphatidate <=> Diphosphate + CDP-diacylglycerol, EC 2.7.7.41
   Phosphatidate + CTP <-> Diphosphate + CDP-diacylglycerol  (inside)
   Genes: lp_2050

333. CDP-diacylglycerol + sn-Glycerol 3-phosphate <=> CMP + Phosphatidylglycerophosphate, EC 2.7.8.5
   sn-Glycerol 3-phosphate + CDP-diacylglycerol <-> CMP + Phosphatidylglycerophosphate  (inside)
   Genes: lp_2303

334. ITP + H2O <=> IMP + Diphosphate, EC 3.6.1.8, 3.6.1.66
   H2O + ITP <-> Diphosphate + IMP  (inside)
   Genes: lp_2267

335. IMP + NAD+ + H2O <=> Xanthosine 5'-phosphate + NADH + H+, EC 1.1.1.205
   H2O + NAD+ + IMP <-> Xanthosine 5'-phosphate + H+ + NADH  (inside)
   Genes: lp_3194

336. XTP + H2O <=> Xanthosine 5'-phosphate + Diphosphate, EC 3.6.1.66
   H2O + XTP <-> Diphosphate + Xanthosine 5'-phosphate  (inside)
   Genes: lp_2267

337. ATP + dUDP <=> ADP + dUTP, EC 2.7.4.6
   ATP + dUDP <-> ADP + dUTP  (inside)
   Genes: lp_0242

338. dUTP + Cytidine <=> dUDP + CMP, EC 2.7.1.48
   Cytidine + dUTP <-> CMP + dUDP  (inside)
   Genes: lp_1562

339. ATP + dUMP <=> ADP + dUDP, EC 2.7.4.4, 2.7.4.9
   ATP + dUMP <-> ADP + dUDP  (inside)
   Genes: lp_0703

340. MurAc(oyl-L-Ala-D-gamma-Glu-L-Lys-D-Ala-D-Ala)-diphospho-undecaprenol + UDP-N-acetyl-alpha-D-glucosamine <=> Undecaprenyl-diphospho-N-acetylmuramoyl-(N-acetylglucosamine)-L-alanyl-gamma-D-glutamyl-L-lysyl-D-alanyl-D-alanine + UDP, EC 2.4.1.227
   MurAc(oyl-L-Ala-D-gamma-Glu-L-Lys-D-Ala-D-Ala)-diphospho-undecaprenol + UDP-N-acetyl-alpha-D-glucosamine <-> Undecaprenyl-diphospho-N-acetylmuramoyl-(N-acetylglucosamine)-L-alanyl-gamma-D-glutamyl-L-lysyl-D-alanyl-D-alanine + UDP  (inside)
   Genes: lp_2196

341. ATP + Undecaprenyl-diphospho-N-acetylmuramoyl-(N-acetylglucosamine)-L-alanyl-gamma-D-glutamyl-L-lysyl-D-alanyl-D-alanine + Ammonia <=> ADP + Orthophosphate + Undecaprenyl-diphospho-N-acetylmuramoyl-(N-acetylglucosamine)-L-alanyl-D-isoglutaminyl-L-lysyl-D-alanyl-D-alanine, EC 6.3.5.13
   Ammonia + Undecaprenyl-diphospho-N-acetylmuramoyl-(N-acetylglucosamine)-L-alanyl-gamma-D-glutamyl-L-lysyl-D-alanyl-D-alanine + ATP <-> Undecaprenyl-diphospho-N-acetylmuramoyl-(N-acetylglucosamine)-L-alanyl-D-isoglutaminyl-L-lysyl-D-alanyl-D-alanine + ADP + Orthophosphate  (inside)
   Genes: lp_2380

342. UDP-N-acetyl-alpha-D-glucosamine + H2O <=> N-Acetyl-D-mannosamine + UDP, EC 5.1.3.14, 3.2.1.183
   H2O + UDP-N-acetyl-alpha-D-glucosamine <-> UDP + N-Acetyl-D-mannosamine  (inside)
   Genes: lp_1173

343. ATP + D-Fructose 6-phosphate <=> ADP + D-Fructose 1,6-bisphosphate, EC 2.7.1.11
   ATP + D-Fructose 6-phosphate <-> ADP + D-Fructose 1,6-bisphosphate  (inside)
   Genes: lp_1898

344. H2O + alpha,alpha'-Trehalose 6-phosphate <=> D-Glucose + D-Glucose 6-phosphate, EC 3.2.1.93, 3.2.1.122
   H2O + alpha,alpha'-Trehalose 6-phosphate <-> D-Glucose 6-phosphate + D-Glucose  (inside)
   Genes: lp_0263

345. alpha,alpha-Trehalose + Orthophosphate <=> D-Glucose + beta-D-Glucose 1-phosphate, EC 2.4.1.64
   alpha,alpha-Trehalose + Orthophosphate <-> beta-D-Glucose 1-phosphate + D-Glucose  (inside)
   Genes: lp_3530

346. Maltose + Orthophosphate <=> D-Glucose + beta-D-Glucose 1-phosphate, EC 2.4.1.8
   Maltose + Orthophosphate <-> beta-D-Glucose 1-phosphate + D-Glucose  (inside)
   Genes: lp_1730 or lp_0181

347. Sucrose + H2O <=> D-Fructose + D-Glucose, EC 3.2.1.26, 3.2.1.20, 3.2.1.10, 3.2.1.48
   H2O + Sucrose <-> D-Glucose + D-Fructose  (inside)
   Genes: lp_0189 or lp_3534 or lp_0193 or lp_0187 or lp_3627 or lp_0174 or lp_3220

348. Maltose + H2O <=> 2 D-Glucose, EC 3.2.1.20
   H2O + Maltose <-> 2 D-Glucose  (inside)
   Genes: lp_3534 or lp_3627

349. Stachyose + H2O <=> D-Gal alpha 1->6D-Gal alpha 1->6D-Glucose + D-Fructose, EC 3.2.1.26
   H2O + Stachyose <-> D-Gal alpha 1->6D-Gal alpha 1->6D-Glucose + D-Fructose  (inside)
   Genes: lp_0187

350. D-Sorbitol + NAD+ <=> D-Fructose + NADH + H+, EC 1.1.1.14, 1.1.1.15
   D-Sorbitol + NAD+ <-> H+ + NADH + D-Fructose  (inside)
   Genes: lp_3545

351. Raffinose + H2O <=> Melibiose + D-Fructose, EC 3.2.1.26
   H2O + Raffinose <-> Melibiose + D-Fructose  (inside)
   Genes: lp_0187

352. D-Glucose 1-phosphate <=> D-Glucose 6-phosphate, EC 5.4.2.2, 5.4.2.5
   D-Glucose 1-phosphate <-> D-Glucose 6-phosphate  (inside)
   Genes: lp_0764

353. Raffinose + H2O <=> D-Galactose + Sucrose, EC 3.2.1.22
   H2O + Raffinose <-> D-Galactose + Sucrose  (inside)
   Genes: lp_3485

354. D-Galactose <=> alpha-D-Galactose, EC 5.1.3.3
   D-Galactose <-> alpha-D-Galactose  (inside)
   Genes: lp_3487 or lp_1731

355. ATP + alpha-D-Galactose <=> ADP + alpha-D-Galactose 1-phosphate, EC 2.7.1.6
   ATP + alpha-D-Galactose <-> alpha-D-Galactose 1-phosphate + ADP  (inside)
   Genes: lp_3482

356. UDP-glucose + alpha-D-Galactose 1-phosphate <=> D-Glucose 1-phosphate + UDP-alpha-D-galactose, EC 2.7.7.12
   alpha-D-Galactose 1-phosphate + UDP-glucose <-> D-Glucose 1-phosphate + UDP-alpha-D-galactose  (inside)
   Genes: lp_3480

357. UDP-alpha-D-galactose <=> UDP-alpha-D-galactofuranose, EC 5.4.99.9
   UDP-alpha-D-galactose <-> UDP-alpha-D-galactofuranose  (inside)
   Genes: lp_1176 or lp_1219

358. UDP-glucose <=> UDP-alpha-D-galactose, EC 5.1.3.2
   UDP-glucose <-> UDP-alpha-D-galactose  (inside)
   Genes: lp_3481 or lp_1200

359. UTP + D-Glucose 1-phosphate <=> Diphosphate + UDP-glucose, EC 2.7.7.64, 2.7.7.9
   D-Glucose 1-phosphate + UTP <-> Diphosphate + UDP-glucose  (inside)
   Genes: lp_0757

360. UDP-glucose + 1,2-Diacyl-sn-glycerol <=> UDP + 1,2-Diacyl-3-alpha-D-glucosyl-sn-glycerol, EC 2.4.1.337
   1,2-Diacyl-sn-glycerol + UDP-glucose <-> 1,2-Diacyl-3-alpha-D-glucosyl-sn-glycerol + UDP  (inside)
   Genes: lp_1275

361. D-Glucose 1-phosphate <=> alpha-D-Glucose 6-phosphate, EC 5.4.2.2, 5.4.2.5
   D-Glucose 1-phosphate <-> alpha-D-Glucose 6-phosphate  (inside)
   Genes: lp_0764

362. alpha-D-Glucose 6-phosphate <=> beta-D-Glucose 6-phosphate, EC 5.3.1.9, 5.1.3.15
   alpha-D-Glucose 6-phosphate <-> beta-D-Glucose 6-phosphate  (inside)
   Genes: lp_2502

363. beta-D-Glucose 6-phosphate + NADP+ <=> D-Glucono-1,5-lactone 6-phosphate + NADPH + H+, EC 1.1.1.49, 1.1.1.363
   beta-D-Glucose 6-phosphate + NADP+ <-> D-Glucono-1,5-lactone 6-phosphate + H+ + NADPH  (inside)
   Genes: lp_2681